Reactions with no subsystem in Streptococcus pneumoniae EU NP04
Subsystem of AGORA2 Streptococcus pneumoniae EU NP04, a genome-scale metabolic model of Streptococcus pneumoniae EU NP04, version 2.01. It holds 4 reactions and 5 genes.

- ADP [cytosol] + 4 H+ [extracellular space] + phosphate [cytosol] -> ATP [cytosol] + H2O [cytosol] + 3 H+ [cytosol]. ATP synthase (four protons for one ATP) (EC 3.6.3.14), encoded by unknown gene and CN48_RS10630 and CN48_RS10625 and CN48_RS10640 and CN48_RS10635 and unknown gene and CN48_RS10645 and unknown genes.
- H+ + Menaquinol 8 + Trimethylamine N-oxide -> H2O + Menaquinone 8 + trimethylamine in the cytosol. Trimethylamine N-oxide reductase (menaquinol 8) (EC 1.6.6.9), no gene assigned.
- 0.0079397 10-Formyltetrahydrofolate + 0.0079397 2-Demethylmenaquinone 8 + 0.0079397 5-Methyltetrahydrofolate + 0.0079397 acyl carrier protein + 0.0018061 Peptidoglycan polymer (n subunits) + 0.0079397 Adenosylcobalamin + 0.0018061 Anteisoheptadecanoyllipoteichoic acid (n=24), linked, unsubstituted + 0.0018061 Anteisoheptadecanoyllipoteichoic acid (n=24), linked, N-acetyl-D-glucosamine + 0.0018061 Anteisoheptadecanoyllipoteichoic acid (n=24), linked, D-alanine substituted + 0.0018061 Anteisoheptadecanoyllipoteichoic acid (n=24), linked, glucose substituted + 0.26756 L-alanine + 0.0079397 S-Adenosyl-L-methionine + 0.1934 L-arginine + 0.14833 L-asparagine + 0.14833 L-aspartate + 41.2914 ATP + 0.0079397 calcium(2+) + 0.0079397 Chloride + 0.0085871 cardiolipin (tetraoctadecanoyl, n-C18:0) + 0.0085871 cardiolipin (14-methyl-hexadecanoyl, anteiso-C17) + 0.0085871 cardiolipin (15-methyl-hexadecanoyl, iso-C17) + 0.0079397 CoA + 0.0079397 Co2+ + 0.026124 CTP + 0.0079397 Cu2+ + 0.056954 L-cysteine + 0.016179 dATP + 0.010697 dCTP + 0.010697 dGTP + DNA replication + 0.016179 dTTP + 0.0079397 FAD + 0.0079397 Fe2+ + 0.0079397 Fe3+ + 0.261 L-glutamine + 0.261 L-glutamate + 0.40933 Glycine + 0.0018061 glycerol teichoic acid (n=45), linked, unsubstituted + 0.0018061 glycerol teichoic acid (n=45), linked, D-ala substituted + 0.0018061 glycerol teichoic acid (n=45), linked, glucose substituted + 0.0079397 Reduced glutathione + 0.042403 GTP + 41.257 H+ + 0.081948 L-histidine + 0.0018061 Isoheptadecanoyllipoteichoic acid (n=24), linked, unsubstituted + 0.0018061 Isoheptadecanoyllipoteichoic acid (n=24), linked, N-acetyl-D-glucosamine + 0.0018061 Isoheptadecanoyllipoteichoic acid (n=24), linked, D-alanine substituted + 0.0018061 Isoheptadecanoyllipoteichoic acid (n=24), linked, glucose substituted + 0.27043 L-isoleucine + 0.0079397 potassium + 0.34746 L-leucine + 0.3237 L-lysine + 0.1135 L-methionine + 0.0079397 magnesium + 0.0079397 Mn2+ + 0.0079397 Menaquinone 8 + 0.0079397 NAD+ + 0.0079397 NADP+ + 0.0085871 phosphatidylethanolamine (dioctadecanoyl, n-C18:0) + 0.0085871 Phosphatidylethanolamine (14-methyl-hexadecanoyl, anteiso-C17) + 0.0085871 Phosphatidylethanolamine (15-methyl-hexadecanoyl, iso-C17) + 0.0085871 Phosphatidylglycerol (dioctadecanoyl, n-C18:0) + 0.0085871 Phosphatidylglycerol (14-methyl-hexadecanoyl, anteiso-C17) + 0.0085871 Phosphatidylglycerol (15-methyl-hexadecanoyl, iso-C17) + 0.17619 L-phenylalanine + 0.0079397 Protoheme + 0.16103 L-proline + Protein biosynthesis + 0.0079397 Putrescine + 0.0079397 Pyridoxal 5-phosphate + 0.0079397 Ubiquinone-8 + 0.0079397 Riboflavin + RNA transcription + 0.21675 L-serine + 0.0079397 Siroheme + 0.0079397 sulfate + 0.0079397 Spermidine + 0.0018061 Stearoyllipoteichoic acid (n=24), linked, unsubstituted + 0.0018061 Stearoyllipoteichoic acid (n=24), linked, N-acetyl-D-glucosamine + 0.0018061 Stearoyllipoteichoic acid (n=24), linked, D-alanine substituted + 0.0018061 Stearoyllipoteichoic acid (n=24), linked, glucose substituted + 0.0018061 minor teichoic acid (acetylgalactosamine glucose phosphate, n=30) + 0.0079397 5,6,7,8-Tetrahydrofolate + 0.0079397 Thiamine diphosphate + 0.18684 L-threonine + 0.054496 L-tryptophan + 0.11104 L-tyrosine + 0.0018061 Undecaprenyl diphosphate + 0.028225 UTP + 0.30772 L-valine + 0.0079397 Zinc -> 0.0072242 Peptidoglycan polymer (n-1 subunits) + 41.257 ADP + 0.0079397 apoprotein + Produced biomass + 0.0079397 Cobinamide + 0.0079397 5,6-Dimethylbenzimidazole + 45.354 H2O + 41.2491 phosphate + 0.1849 Diphosphate in the cytosol. bio1, no gene assigned.
- 2-Demethylmenaquinol 8 + H+ + Trimethylamine N-oxide -> 2-Demethylmenaquinone 8 + H2O + trimethylamine in the cytosol. Trimethylamine N-oxide reductase (demethylmenaquinol 8) (EC 1.6.6.9), no gene assigned.

Genes: CN48_RS10630, CN48_RS10625, CN48_RS10640, CN48_RS10635, CN48_RS10645